Inositol phosphate metabolism in Gardnerella vaginalis ATCC 14018 = JCM 11026
Subsystem of 585528.19 (emmamglass/Gardnerella_Pangenome), a genome-scale metabolic model of Gardnerella vaginalis ATCC 14018 = JCM 11026. It holds 3 reactions and 1 gene.
The model file names no subsystems; reactions are grouped by the subsystem or pathway that their identifiers have in BiGG, VMH, KEGG or MetaCyc, so a group may be only a fragment of its pathway.
Identifiers like gvg:HMPREF0421_20796 are KEGG genes, often of other species, which seem to stand in for this genome's matching genes.

- Inositol 1-phosphate + H2O => L-Inositol + Phosphate in the cytosol. 1D-myo-Inositol 1-phosphate phosphohydrolase (EC 3.1.3.25), encoded by gvg:HMPREF0421_20796.
- L-Inositol + CDP-diacylglycerol <=> 1-Phosphatidyl-myo-inositol + CMP + H+ in the cytosol. CDPdiacylglycerol:myo-inositol 3-phosphatidyltransferase (EC 2.7.8.11), no gene assigned.
- Inositol 4-phosphate + H2O => Phosphate + L-Inositol in the cytosol. 1D-myo-Inositol 4-phosphate phosphohydrolase (EC 3.1.3.25), encoded by gvg:HMPREF0421_20796.